A KEGG organism pathway
Organism: Pseudomonas monteilii SB3101 (Prokaryotes > Bacteria > other Gammaproteobacteria > Pseudomonas)
Derived from the reference map by orthology, which does not show that the pathway is active here.

Interactions and regulation (reference wiring, genes placed by orthology)
  Key: -> activation, -| inhibition, => induced expression, =| repressed expression, --- binding, -+- dissociation, ..> indirect effect, -/- lost interaction, ... state change.
  C18G peptide -> X970_19345 [phoQ]
  X970_19345 [phoQ] -> X970_19350 [phoP]
  X970_18410 [cpxR] => X970_23045 [amiABC]; X970_20410 [degP]; X970_26300 [dsbA]; X970_18600 [PPIA]
  X970_13660 [acrA]/X970_20920 [acrA] --- X970_10650 [acrB]/X970_20645 [acrB]
  the complex of X970_13660 [acrA]/X970_20920 [acrA] + X970_10650 [acrB]/X970_20645 [acrB] --- X970_05105 [tolC]/X970_23175 [tolC]
  X970_04140 [lpxA] -> KDO2-lipid A

Genes
  X970_19345: sensor histidine kinase [K07637; EC 2.7.13.3]
  X970_19350: transcriptional regulator [K07660]
  X970_18930: membrane protein [K03760; EC 2.7.8.43]
  X970_25770: hypothetical protein [K03760; EC 2.7.8.43]
  X970_18410: chemotaxis protein CheY [K07662]
  X970_23045: N-acetylmuramoyl-L-alanine amidase [K01448; EC 3.5.1.28]
  X970_20410: serine peptidase [K04771; EC 3.4.21.107]
  X970_26300: thiol:disulfide interchange protein [K03673; EC 1.8.4.15]
  X970_18600: peptidyl-prolyl cis-trans isomerase [K03767; EC 5.2.1.8]
  X970_10655: hemolysin
  X970_13660: RND transporter [K03585]
  X970_20640: hemolysin
  X970_20920: RND transporter [K03585]
  X970_10650: multidrug transporter [K18138]
  X970_13665: acriflavine resistance protein
  X970_20645: multidrug transporter [K18138]
  X970_20925: acriflavine resistance protein
  X970_05105: channel protein TolC [K12340]
  X970_23175: channel protein TolC [K12340]
  X970_04140: UDP-N-acetylglucosamine acyltransferase [K00677; EC 2.3.1.129]
  X970_19280: membrane protein [K14205; EC 2.3.2.3]

This pathway is Cationic antimicrobial peptide (CAMP) resistance - Pseudomonas monteilii SB3101.
KEGG pathway pmot01503
Class: Human Diseases > Drug resistance: antimicrobial
